One subsystem of 887899.3 (emmamglass/ProbioticsAndWomensHealth), a genome-scale metabolic model of Mobiluncus holmesii ATCC 35242: 4 reactions and 7 genes.
The model file names no subsystems; reactions are grouped by the subsystem or pathway that their identifiers have in BiGG, VMH, KEGG or MetaCyc, so a group may be only a fragment of its pathway.
Identifiers like mcu:HMPREF0573_10718 are KEGG genes, often of other species, which seem to stand in for this genome's matching genes.

reaction | equation | compartment | EC | gene rule | PMID
2-oxobutanoate:ferredoxin 2-oxidoreductase (CoA-propanoylating) | 2-Oxobutyrate + CoA + 2 Oxidizedferredoxin <=> Propionyl-CoA + CO2 + H+ + 2 Reducedferredoxin | cytosol | 1.2.7.1, 1.2.7.2 | mcu:HMPREF0573_10718 or mcu:HMPREF0573_10719 or mcu:HMPREF0573_10720 | -
2-Oxobutanoate formate lyase | CoA + 2-Oxobutyrate <=> Formate + Propionyl-CoA | cytosol | 2.3.1.-, 2.3.1.54 | mcu:HMPREF0573_10299 or mcu:HMPREF0573_10300 | -
PTAALT-RXN | Phosphate + Propionyl-CoA <=> Propionyl phosphate + CoA | cytosol | 2.3.1.-, 2.3.1.222, 2.3.1.8 | mcu:HMPREF0573_10221 | -
ATP:propanoate phosphotransferase | Propionate + ATP <=> ADP + Propionyl phosphate | cytosol | 2.7.2.1, 2.7.2.15 | mcu:HMPREF0573_10222 | -

Subsystem: Propanoate metabolism